One subsystem of AGORA 1.03 Veillonella sp. 6_1_27, a genome-scale metabolic model of Veillonella sp. 6_1_27: 13 reactions and 11 genes.

1. aspartate kinase, irreversible
   L-aspartate(1-) + ATP → 4-Phospho-L-aspartate + ADP  (cytosol)
   Genes: 450749.3.peg.505

2. aspartate-semialdehyde dehydrogenase, EC 1.2.1.11
   L-Aspartate 4-semialdehyde + Nicotinamide adenine dinucleotide phosphate + hydrogenphosphate ⇌ 4-Phospho-L-aspartate + proton + Nicotinamide adenine dinucleotide phosphate - reduced  (cytosol)
   Genes: 450749.3.peg.315

3. glycine-cleavage complex, EC 1.8.1.4
   Dihydrolipolprotein + Nicotinamide adenine dinucleotide → proton + Lipoylprotein + Nicotinamide adenine dinucleotide - reduced  (cytosol)
   Genes: 450749.3.peg.1352

4. Glycine Hydroxymethyltransferase, Reversible, EC 2.1.2.1
   L-serine + 5,6,7,8-Tetrahydrofolate ⇌ Glycine + Water + 5,10-Methylenetetrahydrofolate  (cytosol)
   Genes: 450749.3.peg.472

5. homoserine dehydrogenase (NADH)
   L-homoserine + Nicotinamide adenine dinucleotide ⇌ L-Aspartate 4-semialdehyde + proton + Nicotinamide adenine dinucleotide - reduced  (cytosol)
   Genes: 450749.3.peg.285

6. homoserine dehydrogenase (NADPH), EC 1.1.1.3
   L-homoserine + Nicotinamide adenine dinucleotide phosphate ⇌ L-Aspartate 4-semialdehyde + proton + Nicotinamide adenine dinucleotide phosphate - reduced  (cytosol)
   Genes: 450749.3.peg.285

7. homoserine kinase, EC 2.7.1.39
   ATP + L-homoserine → ADP + proton + O-phosphonato-L-homoserine(2-)  (cytosol)
   Genes: 450749.3.peg.1187 or 450749.3.peg.286

8. Threonine Synthase, EC 4.2.3.1
   Water + O-phosphonato-L-homoserine(2-) → hydrogenphosphate + L-threonine  (cytosol)
   Genes: 450749.3.peg.666

9. L-threonine dehydrogenase, EC 1.1.1.103
   Nicotinamide adenine dinucleotide + L-threonine → L-2-amino-3-oxobutanoic acid + proton + Nicotinamide adenine dinucleotide - reduced  (cytosol)

10. L-2-amino-3-oxobutanoate decarboxylation (spontaneous), EC 1.1.1.381
   L-2-amino-3-oxobutanoic acid + proton → ammonioacetone + carbon dioxide  (cytosol)

11. aminopropanol dehydrogenase
   ammonioacetone + proton + Nicotinamide adenine dinucleotide - reduced → 1-Aminopropan-2-ol + Nicotinamide adenine dinucleotide  (cytosol)

12. L-Threonine Deaminase, EC 4.3.1.19
   L-threonine → 2-Oxobutanoate + Ammonium  (cytosol)
   Genes: 450749.3.peg.1290

13. 3-Phospho-D-glycerateNAD+ 2-oxidoreductase
   3-Phospho-D-glycerate + Nicotinamide adenine dinucleotide ⇌ 3-phosphonatooxypyruvate(3-) + proton + Nicotinamide adenine dinucleotide - reduced  (cytosol)
   Genes: 450749.3.peg.1555 or 450749.3.peg.662

Genes: 450749.3.peg.315, 450749.3.peg.505, 450749.3.peg.1352, 450749.3.peg.472, 450749.3.peg.285, 450749.3.peg.1187, 450749.3.peg.286, 450749.3.peg.1555, 450749.3.peg.662, 450749.3.peg.1290, 450749.3.peg.666

Subsystem: Glycine, serine, alanine, and threonine metabolism